Cardiolipin Biosynthesis CL(18:1(9Z)/18:3(6Z,9Z,12Z)/18:3(9Z,12Z,15Z)/20:4(5Z,8Z,11Z,14Z)) (SMP0084924, PW085942)

Organism: Caenorhabditis elegans
Category: Metabolite Pathway / Metabolic

Description
Cardiolipin (CL) is an important component of the inner mitochondrial membrane where it constitutes about 20% of the total lipid composition. It is essential for the optimal function of numerous enzymes that are involved in mitochondrial energy metabolism (Wikipedia). Cardiolipin biosynthesis occurs mainly in the mitochondria, but there also exists an alternative synthesis route for CDP-diacylglycerol that takes place in the endoplasmic reticulum. This second route may supplement this pathway. All membrane-localized enzymes are coloured dark green in the image. First, dihydroxyacetone phosphate (or glycerone phosphate) from glycolysis is used by the cytosolic enzyme glycerol-3-phosphate dehydrogenase [NAD(+)] to synthesize sn-glycerol 3-phosphate. Second, the mitochondrial outer membrane enzyme glycerol-3-phosphate acyltransferase esterifies an acyl-group to the sn-1 position of sn-glycerol 3-phosphate to form 1-acyl-sn-glycerol 3-phosphate (lysophosphatidic acid or LPA). Third, the enzyme 1-acyl-sn-glycerol-3-phosphate acyltransferase converts LPA into phosphatidic acid (PA or 1,2-diacyl-sn-glycerol 3-phosphate) by esterifying an acyl-group to the sn-2 position of the glycerol backbone. PA is then transferred to the inner mitochondrial membrane to continue cardiolipin synthesis. Fourth, magnesium-dependent phosphatidate cytidylyltransferase catalyzes the conversion of PA into CDP-diacylglycerol. Fifth, CDP-diacylglycerol--glycerol-3-phosphate 3-phosphatidyltransferase synthesizes phosphatidylglycerophosphate (PGP). Sixth, phosphatidylglycerophosphatase and protein-tyrosine phosphatase dephosphorylates PGP to form phosphatidylglycerol (PG). Last, cardiolipin synthase catalyzes the synthesis of cardiolipin by transferring a phosphatidyl group from a second CDP-diacylglycerol to PG.

Reactions
1. NADH + Dihydroxyacetone phosphate + Hydrogen Ion => NAD + Glycerol 3-phosphate; catalyst: Glycerol-3-phosphate dehydrogenase [NAD(+)], cytoplasmic (gpdh-2)
2. Oleoyl-CoA + Glycerol 3-phosphate => Coenzyme A + LPA(18:1(9Z)/0:0); catalyst: Probable glycerol-3-phosphate acyltransferase, mitochondrial (acl-6)
3. LPA(18:1(9Z)/0:0) + gamma-Linolenoyl-CoA => Coenzyme A + PA(18:1(9Z)/18:3(6Z,9Z,12Z)); catalyst: Putative 1-acyl-sn-glycerol-3-phosphate acyltransferase acl-1 (acl-1)
4. Transport: PA(18:1(9Z)/18:3(6Z,9Z,12Z)) [Mitochondrial Outer Membrane] => PA(18:1(9Z)/18:3(6Z,9Z,12Z)) [Mitochondrial Inner Membrane]
5. Cytidine triphosphate + PA(18:1(9Z)/18:3(6Z,9Z,12Z)) => CDP-DG(18:1(9Z)/18:3(6Z,9Z,12Z)) + Pyrophosphate; catalyst: Phosphatidate cytidylyltransferase (cdgs-1); EC 2.7.7.41
6. CDP-DG(18:1(9Z)/18:3(6Z,9Z,12Z)) + Glycerol 3-phosphate => Cytidine monophosphate + PGP(18:1(9Z)/18:3(6Z,9Z,12Z)); catalyst: CDP-diacylglycerol--glycerol-3-phosphate 3-phosphatidyltransferase (pgs-1); EC 2.7.8.5
7. Water + PGP(18:1(9Z)/18:3(6Z,9Z,12Z)) => PG(18:1(9Z)/18:3(6Z,9Z,12Z)) + Phosphate; catalyst: Uncharacterized protein (F13D11.3)
8. CDP-DG(18:3(9Z,12Z,15Z)/20:4(5Z,8Z,11Z,14Z)) + PG(18:1(9Z)/18:3(6Z,9Z,12Z)) => Cytidine monophosphate + CL(18:1(9Z)/18:3(6Z,9Z,12Z)/18:3(9Z,12Z,15Z)/20:4(5Z,8Z,11Z,14Z)); catalyst: Probable cardiolipin synthase (CMP-forming) (crls-1)

Linked pathways
Glycolysis via Dihydroxyacetone phosphate

Proteins
Probable glycerol-3-phosphate dehydrogenase 2 (gpdh-2, P34517); Probable cardiolipin synthase (CMP-forming) (crls-1, O01916); Uncharacterized protein (F13D11.3, Q19388); CDP-diacylglycerol--glycerol-3-phosphate 3-phosphatidyltransferase (pgs-1, Q9BL79); Phosphatidate cytidylyltransferase (cdgs-1, P53439); Putative 1-acyl-sn-glycerol-3-phosphate acyltransferase acl-1 (acl-1, Q93841); Probable glycerol-3-phosphate acyltransferase, mitochondrial (acl-6, Q22949)

Metabolites
CDP-DG(18:1(9Z)/18:3(6Z,9Z,12Z)); CDP-DG(18:3(9Z,12Z,15Z)/20:4(5Z,8Z,11Z,14Z)); CL(18:1(9Z)/18:3(6Z,9Z,12Z)/18:3(9Z,12Z,15Z)/20:4(5Z,8Z,11Z,14Z)); Coenzyme A; Cytidine monophosphate; Cytidine triphosphate; Dihydroxyacetone phosphate; Glycerol 3-phosphate; Hydrogen Ion; LPA(18:1(9Z)/0:0); NAD; NADH; Oleoyl-CoA; PA(18:1(9Z)/18:3(6Z,9Z,12Z)); PG(18:1(9Z)/18:3(6Z,9Z,12Z)); PGP(18:1(9Z)/18:3(6Z,9Z,12Z)); Phosphate; Pyrophosphate; Water; gamma-Linolenoyl-CoA

References
PMID 22409430, PMID 28978773, PMID 26121959, PMID 7906398, PMID 9851916, PMID 24449268